Path2Models BMID000000140209: Galactose metabolism
Organism: Frankia sp. (strain EuI1c)
26 reactions and 37 genes.
The model assigns no subsystems; reactions are grouped by the KEGG pathway of their KEGG reaction, so a group may be only a fragment of its pathway. Arrows are two-way because the pipeline did not curate directions.

1. alpha-D-Glucose 1-phosphate 1,6-phosphomutase (MNXR34277_i), EC 5.4.2.10, 5.4.2.2, 5.4.2.5, 5.4.2.6, 5.4.2.8
   alpha-D-glucose 6-phosphate(2-) <-> alpha-D-glucose 1-phosphate(2-)  (intracellular)
   Genes: FraEuI1c_1982 or MetaCyc_GHN6_2008_MONOMER or MetaCyc_GHN6_6103_MONOMER or MetaCyc_GHN6_6174_MONOMER

2. UTP:alpha-D-glucose-1-phosphate uridylyltransferase (MNXR37123_i), EC 2.7.7.9
   H(+) + diphosphate(3-) + UDP-D-glucose(2-) <-> H(+) + UTP (3-) + alpha-D-glucose 1-phosphate(2-)  (intracellular)
   Genes: FraEuI1c_0541 or MetaCyc_GHN6_549_MONOMER

3. UDP-glucose:alpha-D-galactose-1-phosphate uridylyltransferase (MNXR56013_i), EC 2.7.7.12
   alpha-D-galactose 1-phosphate(2-) + UDP-D-glucose(2-) <-> alpha-D-glucose 1-phosphate(2-) + UDP-alpha-D-galactose  (intracellular)
   Genes: FraEuI1c_2064 or FraEuI1c_3449 or FraEuI1c_5651 or MetaCyc_GHN6_2091_MONOMER or MetaCyc_GHN6_3482_MONOMER or MetaCyc_GHN6_5690_MONOMER

4. UDP-glucose 4-epimerase (MNXR55998_i), EC 5.1.3.2
   UDP-D-glucose(2-) <-> UDP-alpha-D-galactose  (intracellular)
   Genes: FraEuI1c_0591 or FraEuI1c_0706 or FraEuI1c_4153 or FraEuI1c_5800 or FraEuI1c_5860 or FraEuI1c_6317 or FraEuI1c_6905 or MetaCyc_GHN6_600_MONOMER or MetaCyc_GHN6_717_MONOMER

5. UTP:alpha-D-galactose-1-phosphate uridylyltransferase (MNXR55540_i), EC 2.7.7.10
   H(+) + diphosphate(3-) + UDP-alpha-D-galactose <-> H(+) + UTP (3-) + alpha-D-galactose 1-phosphate(2-)  (intracellular)
   Genes: FraEuI1c_2064 or FraEuI1c_3449 or FraEuI1c_5651

6. ATP:D-galactose 1-phosphotransferase (MNXR32659_i), EC 2.7.1.6
   H(+) + alpha-D-galactose 1-phosphate(2-) + ADP <-> ATP + D-galactopyranose  (intracellular)
   Genes: FraEuI1c_2065 or FraEuI1c_3448 or FraEuI1c_5650

7. R03634 (MNXR35877_i), EC 3.2.1.22
   raffinose + D-galactopyranose <-> stachyose + H2O  (intracellular)
   Genes: FraEuI1c_5590

8. R05549 (MNXR59878_i), EC 3.2.1.22
   melibiose + D-galactopyranose <-> manninotriose + H2O  (intracellular)
   Genes: FraEuI1c_5590

9. Raffinose galactohydrolase (MNXR32322_i), EC 3.2.1.22
   H2O + raffinose <-> sucrose + D-galactopyranose  (intracellular)
   Genes: FraEuI1c_5590

10. Galactosylglycerol galactohydrolase (MNXR31560_i), EC 3.2.1.22
   H2O + 3-beta-D-galactosyl-sn-glycerol <-> alditol + D-galactopyranose  (intracellular)
   Genes: FraEuI1c_5590

11. Epimelibiose galactohydrolase (MNXR31168_i), EC 3.2.1.22
   H2O + Epimelibiose <-> D-mannopyranose + D-galactopyranose  (intracellular)
   Genes: FraEuI1c_5590

12. Melibiitol galactohydrolase (MNXR55703_i), EC 3.2.1.22
   H2O + 1-O-β-D-glucopyranosyl-D-mannitol <-> D-glucitol + D-galactopyranose  (intracellular)
   Genes: FraEuI1c_5590

13. 3-O-alpha-D-Galactosyl-1D-myo-inositol galactohydrolase (MNXR31508_i), EC 3.2.1.22
   H2O + alpha-D-galactosyl-(1->3)-1D-myo-inositol <-> myo-inositol + D-galactopyranose  (intracellular)
   Genes: FraEuI1c_5590

14. Lactose galactohydrolase (MNXR35625_i), EC 3.2.1.108, 3.2.1.23
   H2O + lactose <-> D-galactopyranose + alpha-D-glucose  (intracellular)
   Genes: FraEuI1c_3447 or FraEuI1c_5656

15. ATP:alpha-D-glucose 6-phosphotransferase (MNXR14890_i), EC 2.7.1.1, 2.7.1.2
   H(+) + alpha-D-glucose 6-phosphate(2-) + ADP <-> ATP + alpha-D-glucose  (intracellular)
   Genes: FraEuI1c_0990 or FraEuI1c_1808 or FraEuI1c_2586 or FraEuI1c_1176

16. alpha-D-Glucose 6-phosphate phosphohydrolase (MNXR14892_i), EC 3.1.3.9
   H2O + alpha-D-glucose 6-phosphate(2-) <-> phosphate + alpha-D-glucose  (intracellular)
   Genes: FraEuI1c_0990 or FraEuI1c_1176 or FraEuI1c_1808 or FraEuI1c_2586

17. Galactan galactohydrolase (MNXR59222_i), EC 3.2.1.23
   H2O + galactan <-> galactan + D-galactopyranose  (intracellular)
   Genes: FraEuI1c_3447 or FraEuI1c_5656

18. melibiose galactohydrolase (MNXR31035_i), EC 3.2.1.20, 3.2.1.22
   melibiose + H2O <-> D-glucopyranose + D-galactopyranose  (intracellular)
   Genes: FraEuI1c_5590

19. sucrose glucohydrolase (MNXR55928_i), EC 3.2.1.10, 3.2.1.20, 3.2.1.26, 3.2.1.48
   sucrose + H2O <-> beta-D-fructofuranose + D-glucopyranose  (intracellular)
   Genes: FraEuI1c_5137

20. UTP:D-Tagatose 6-phosphate 1-phosphotransferase (MNXR59464_i), EC 2.7.1.11
   2 H(+) + D-tagatose 1,6-bisphosphate + UDP <-> UTP (3-) + D-tagatofuranose 6-phosphate(2-)  (intracellular)
   Genes: FraEuI1c_1820 or FraEuI1c_4705 or FraEuI1c_5587

21. ATP:D-tagatose-6-phosphate 1-phosphotransferase (MNXR4173_i), EC 2.7.1.11, 2.7.1.144, 2.7.1.145, 2.7.1.56
   H(+) + D-tagatose 1,6-bisphosphate + ADP <-> ATP + D-tagatofuranose 6-phosphate(2-)  (intracellular)
   Genes: FraEuI1c_5587 or FraEuI1c_1820 or FraEuI1c_4705

22. CTP:D-Tagatose 6-phosphate 1-phosphotransferase (MNXR59463_i), EC 2.7.1.11
   2 H(+) + D-tagatose 1,6-bisphosphate + CDP <-> CTP(3-) + D-tagatofuranose 6-phosphate(2-)  (intracellular)
   Genes: FraEuI1c_1820 or FraEuI1c_4705 or FraEuI1c_5587

23. ITP:D-Tagatose 6-phosphate 1-phosphotransferase (MNXR59465_i), EC 2.7.1.11
   2 H(+) + D-tagatose 1,6-bisphosphate + IDP <-> ITP(3-) + D-tagatofuranose 6-phosphate(2-)  (intracellular)
   Genes: FraEuI1c_1820 or FraEuI1c_4705 or FraEuI1c_5587

24. UDP-D-galactopyranose furanomutase (MNXR55999_i), EC 5.4.99.9
   UDP-alpha-D-galactose <-> UDP-alpha-D-galactofuranose  (intracellular)

25. N-acetyl-D-galactosamine 6-phosphate amidohydrolase (MNXR59797_i), EC 3.5.1.25
   H2O + N-acetyl-D-galactosamine 6-phosphate <-> acetate + D-galactosamine 6-phosphate  (intracellular)
   Genes: MetaCyc_GHN6_3059_MONOMER

26. D-tagatose 1,6-bisphosphate D-glyceraldehyde-3-phosphate-lyase (glycerone-phosphate-forming) (MNXR5031_i), EC 4.1.2.40
   D-tagatose 1,6-bisphosphate <-> D-glyceraldehyde 3-phosphate + glycerone phosphate  (intracellular)
   Genes: MetaCyc_GHN6_5625_MONOMER

Genes: FraEuI1c_1982, MetaCyc_GHN6_2008_MONOMER, MetaCyc_GHN6_6103_MONOMER, MetaCyc_GHN6_6174_MONOMER, FraEuI1c_0990, FraEuI1c_1808, FraEuI1c_2586, FraEuI1c_1176, FraEuI1c_0541, MetaCyc_GHN6_549_MONOMER, FraEuI1c_5590, FraEuI1c_5587, FraEuI1c_1820, FraEuI1c_4705, FraEuI1c_5137, FraEuI1c_3447, FraEuI1c_5656, FraEuI1c_0591, FraEuI1c_0706, FraEuI1c_4153, FraEuI1c_5800, FraEuI1c_5860, FraEuI1c_6317, FraEuI1c_6905, MetaCyc_GHN6_600_MONOMER, MetaCyc_GHN6_717_MONOMER, FraEuI1c_2064, FraEuI1c_3449, FraEuI1c_5651, MetaCyc_GHN6_2091_MONOMER, MetaCyc_GHN6_3482_MONOMER, MetaCyc_GHN6_5690_MONOMER, FraEuI1c_2065, FraEuI1c_3448, FraEuI1c_5650, MetaCyc_GHN6_3059_MONOMER, MetaCyc_GHN6_5625_MONOMER